A KEGG organism pathway
Organism: Mycobacterium sp. KMS (Prokaryotes > Bacteria > Actinomycetota > Mycobacterium)
Genes are placed on KEGG's reference pathway by orthology. The organism may not use every step.

[Reaction sequence 1]
(1) UDP => dUDP. dUDP + Thioredoxin disulfide + H2O <=> Thioredoxin + UDP (R02018, EC 1.17.4.1). Catalysed by ribonucleoside-diphosphate reductase alpha chain: Mkms_1102, Mkms_1864; ribonucleoside-diphosphate reductase beta chain: Mkms_1875, Mkms_4280.
(2) dUDP <=> dUTP. ATP + dUDP <=> ADP + dUTP (R02331, EC 2.7.4.6). Catalysed by nucleoside-diphosphate kinase: Mkms_3625.
(3) dUTP => dUMP. dUTP + H2O <=> dUMP + Diphosphate (R02100, EC 3.6.1.23). Catalysed by dUTP diphosphatase: Mkms_2237.
(4) dUMP => dTMP. dUMP + 5,10-Methylenetetrahydrofolate <=> Dihydrofolate + dTMP (R02101, EC 2.1.1.45). Catalysed by thymidylate synthase: Mkms_2158. Alternatively: 5,10-Methylenetetrahydrofolate + dUMP + NADPH + H+ <=> Tetrahydrofolate + dTMP + NADP+ (R06613, EC 2.1.1.148). Catalysed by thymidylate synthase (FAD): Mkms_2161.
(5) dTMP => dTDP. ATP + dTMP <=> ADP + dTDP (R02094, EC 2.7.4.9). Catalysed by dTMP kinase: Mkms_1364.
(6) dTDP <=> dTTP. ATP + dTDP <=> ADP + dTTP (R02093, EC 2.7.4.6). Catalysed by nucleoside-diphosphate kinase: Mkms_3625.

[Reaction sequence 2]
(1) UMP <=> UDP. ATP + UMP <=> ADP + UDP (R00158, EC 2.7.4.22). Catalysed by uridylate kinase: Mkms_2049.
(2) UDP <=> UTP. ATP + UDP <=> ADP + UTP (R00156, EC 2.7.4.6). Catalysed by nucleoside-diphosphate kinase: Mkms_3625.
(3) UTP => CTP. ATP + UTP + Ammonia <=> ADP + Orthophosphate + CTP (R00571, EC 6.3.4.2). Catalysed by CTP synthase: Mkms_2988. Alternatively: ATP + UTP + L-Glutamine + H2O <=> ADP + Orthophosphate + CTP + L-Glutamate (R00573, EC 6.3.4.2). Catalysed by CTP synthase: Mkms_2988.
(4) CTP <=> CDP. ATP + CDP <=> ADP + CTP (R00570, EC 2.7.4.6). Catalysed by nucleoside-diphosphate kinase: Mkms_3625.

[Reaction sequence 3]
(1) ADP => dADP. dADP + Thioredoxin disulfide + H2O <=> Thioredoxin + ADP (R02017, EC 1.17.4.1). Catalysed by ribonucleoside-diphosphate reductase alpha chain: Mkms_1102, Mkms_1864; ribonucleoside-diphosphate reductase beta chain: Mkms_1875, Mkms_4280.
(2) dADP => dATP. ATP + dADP <=> ADP + dATP (R01137, EC 2.7.4.6). Catalysed by nucleoside-diphosphate kinase: Mkms_3625.
(3) New starting compound: GDP => dGDP. dGDP + Thioredoxin disulfide + H2O <=> GDP + Thioredoxin (R02019, EC 1.17.4.1). Catalysed by ribonucleoside-diphosphate reductase alpha chain: Mkms_1102, Mkms_1864; ribonucleoside-diphosphate reductase beta chain: Mkms_1875, Mkms_4280.
(4) dGDP => dGTP. ATP + dGDP <=> ADP + dGTP (R01857, EC 2.7.4.6). Catalysed by nucleoside-diphosphate kinase: Mkms_3625.
(5) New starting compound: CDP => dCDP. dCDP + Thioredoxin disulfide + H2O <=> Thioredoxin + CDP (R02024, EC 1.17.4.1). Catalysed by ribonucleoside-diphosphate reductase alpha chain: Mkms_1102, Mkms_1864; ribonucleoside-diphosphate reductase beta chain: Mkms_1875, Mkms_4280.
(6) dCDP <=> dCTP. ATP + dCDP <=> ADP + dCTP (R02326, EC 2.7.4.6). Catalysed by nucleoside-diphosphate kinase: Mkms_3625.
(7) New starting compound: UDP => dUDP. Reaction R02018 (Mkms_1102, Mkms_1864, Mkms_1875, Mkms_4280), as in step 1 of reaction sequence 1.
(8) dUDP <=> dUTP. Reaction R02331 (Mkms_3625), as in step 2 of reaction sequence 1.

[Reaction sequence 4]
(1) L-Glutamine => Carbamoyl phosphate. 2 ATP + L-Glutamine + HCO3- + H2O <=> 2 ADP + Orthophosphate + L-Glutamate + Carbamoyl phosphate (R00575, EC 6.3.5.5). Catalysed by carbamoyl-phosphate synthase large subunit: Mkms_2414; carbamoyl-phosphate synthase small subunit: Mkms_2413.
(2) Carbamoyl phosphate => N-Carbamoyl-L-aspartate. Carbamoyl phosphate + L-Aspartate <=> Orthophosphate + N-Carbamoyl-L-aspartate (R01397, EC 2.1.3.2). Catalysed by aspartate carbamoyltransferase catalytic subunit: Mkms_2410.
(3) N-Carbamoyl-L-aspartate <=> (S)-Dihydroorotate. (S)-Dihydroorotate + H2O <=> N-Carbamoyl-L-aspartate (R01993, EC 3.5.2.3). Catalysed by dihydroorotase: Mkms_2411.
(4) (S)-Dihydroorotate <=> Orotate. (S)-Dihydroorotate + Fumarate <=> Orotate + Succinate (R01867, EC 1.3.98.1). Catalysed by dihydroorotate dehydrogenase (fumarate): Mkms_4953. Alternatively: (S)-Dihydroorotate + Quinone <=> Orotate + Hydroquinone (R01868, EC 1.3.5.2). Catalysed by dihydroorotate dehydrogenase: Mkms_3224.
(5) Orotate + 5-Phospho-alpha-D-ribose 1-diphosphate <=> Orotidine 5'-phosphate. Orotidine 5'-phosphate + Diphosphate <=> Orotate + 5-Phospho-alpha-D-ribose 1-diphosphate (R01870, EC 2.4.2.10). Catalysed by orotate phosphoribosyltransferase: Mkms_5212.
(6) Orotidine 5'-phosphate => UMP. Orotidine 5'-phosphate <=> UMP + CO2 (R00965, EC 4.1.1.23). Catalysed by orotidine-5'-phosphate decarboxylase: Mkms_2415.

[Further reactions]
  Uracil => UMP. UMP + Diphosphate <=> Uracil + 5-Phospho-alpha-D-ribose 1-diphosphate (R00966, EC 2.4.2.9). Catalysed by uracil phosphoribosyltransferase: Mkms_1257, Mkms_5281; pyrimidine operon attenuation protein / uracil phosphoribosyltransferase: Mkms_2409.
  UMP => Uridine. UMP + H2O <=> Uridine + Orthophosphate (R00963, EC 3.1.3.5). Catalysed by 5'-nucleotidase: Mkms_2021.
  dUMP => dUDP. ATP + dUMP <=> ADP + dUDP (R02098, EC 2.7.4.9). Catalysed by dTMP kinase: Mkms_1364.
  dUMP => Deoxyuridine. dUMP + H2O <=> Deoxyuridine + Orthophosphate (R02102, EC 3.1.3.5). Catalysed by 5'-nucleotidase: Mkms_2021.
  Deoxyuridine <=> Uracil. Deoxyuridine + Orthophosphate <=> Uracil + 2-Deoxy-D-ribose 1-phosphate (R02484, EC 2.4.2.4). Catalysed by thymidine phosphorylase: Mkms_1249.
  dTMP => Thymidine. dTMP + H2O <=> Thymidine + Orthophosphate (R01569, EC 3.1.3.5). Catalysed by 5'-nucleotidase: Mkms_2021.
  Thymidine <=> Thymine + 2-Deoxy-D-ribose 1-phosphate. Thymidine + Orthophosphate <=> Thymine + 2-Deoxy-D-ribose 1-phosphate (R01570, EC 2.4.2.4). Catalysed by thymidine phosphorylase: Mkms_1249.
  dTTP => dTMP. dTTP + H2O <=> dTMP + Diphosphate (R11323, EC 3.6.1.9, 3.6.1.-). Catalysed by nucleoside triphosphate diphosphatase: Mkms_4330; nucleoside triphosphate pyrophosphatase: Mkms_1309.
  UTP => UMP. UTP + H2O <=> UMP + Diphosphate (R00662, EC 3.6.1.9, 3.6.1.-). Catalysed by nucleoside triphosphate diphosphatase: Mkms_4330; nucleoside triphosphate pyrophosphatase: Mkms_1309.
  CTP => CMP. CTP + H2O <=> CMP + Diphosphate (R00515, EC 3.6.1.9, 3.6.1.-). Catalysed by nucleoside triphosphate diphosphatase: Mkms_4330; nucleoside triphosphate pyrophosphatase: Mkms_1309.
  Cytosine => Uracil. Cytosine + H2O <=> Uracil + Ammonia (R00974, EC 3.5.4.1). Catalysed by cytosine/creatinine deaminase: Mkms_3674.
  CMP => Cytidine. CMP + H2O <=> Cytidine + Orthophosphate (R00511, EC 3.1.3.5). Catalysed by 5'-nucleotidase: Mkms_2021.
  CMP <=> CDP. ATP + CMP <=> ADP + CDP (R00512, EC 2.7.4.25). Catalysed by CMP/dCMP kinase: Mkms_2972.
  dCMP => Deoxycytidine. dCMP + H2O <=> Deoxycytidine + Orthophosphate (R01664, EC 3.1.3.5). Catalysed by 5'-nucleotidase: Mkms_2021.
  dCMP <=> dCDP. ATP + dCMP <=> ADP + dCDP (R01665, EC 2.7.4.25). Catalysed by CMP/dCMP kinase: Mkms_2972.
  2'-Deoxy-5-hydroxymethylcytidine-5'-diphosphate => 2'-Deoxy-5-hydroxymethylcytidine-5'-triphosphate. 2'-Deoxy-5-hydroxymethylcytidine-5'-diphosphate + ATP <=> 2'-Deoxy-5-hydroxymethylcytidine-5'-triphosphate + ADP (R00139, EC 2.7.4.6). Catalysed by nucleoside-diphosphate kinase: Mkms_3625.
  Deoxycytidine => Deoxyuridine. Deoxycytidine + H2O <=> Deoxyuridine + Ammonia (R02485, EC 3.5.4.5). Catalysed by cytidine deaminase: Mkms_1248.
  dCTP => dUTP. dCTP + H2O <=> dUTP + Ammonia (R02325, EC 3.5.4.13). Catalysed by dCTP deaminase: Mkms_0440.
  Cytidine => Uridine. Cytidine + H2O <=> Uridine + Ammonia (R01878, EC 3.5.4.5). Catalysed by cytidine deaminase: Mkms_1248.
  5-Methylcytosine => Thymine. 5-Methylcytosine + H2O <=> Thymine + Ammonia (R01411, EC 3.5.4.1). Catalysed by cytosine/creatinine deaminase: Mkms_3674.

Name of this pathway: Pyrimidine metabolism - Mycobacterium sp. KMS
KEGG pathway mkm00240
Class: Metabolism > Nucleotide metabolism

[Modules complete in this genome]
  Pyrimidine ribonucleotide biosynthesis, UMP => UDP/UTP,CDP/CTP (M00052)
  Deoxyribonucleotide biosynthesis, ADP/GDP/CDP/UDP => dATP/dGTP/dCTP/dUTP (M00053)
  Pyrimidine deoxyribonucleotide biosynthesis, UDP => dTTP (M00938)
